A KEGG organism pathway
Organism: Pelagovum pacificum (Prokaryotes > Bacteria > Alphaproteobacteria > Pelagovum)
Projected from a reference pathway through KEGG orthologs, so not all of it need apply to this organism.

[Reactions]
* Catechol => 2-Hydroxymuconate semialdehyde. Catechol + Oxygen <=> 2-Hydroxymuconate semialdehyde (R00816, EC 1.13.11.2). Catalysed by catechol 2,3-dioxygenase: I8N54_16340.
* 2-Hydroxymuconate <=> gamma-Oxalocrotonate (R03966, EC 5.3.2.6). Catalysed by 4-oxalocrotonate tautomerase: I8N54_10605.
* 4-Methylcatechol => 2-Hydroxy-5-methyl-cis,cis-muconic semialdehyde. 4-Methylcatechol + Oxygen <=> 2-Hydroxy-5-methyl-cis,cis-muconic semialdehyde (R05295, EC 1.13.11.2). Catalysed by catechol 2,3-dioxygenase: I8N54_16340.
* 2-Hydroxy-5-methyl-cis,cis-muconate <=> 2-Oxo-5-methyl-cis-muconate (R05389, EC 5.3.2.6). Catalysed by 4-oxalocrotonate tautomerase: I8N54_10605.
* trans-Cinnamate => cis-3-(3-Carboxyethenyl)-3,5-cyclohexadiene-1,2-diol. trans-Cinnamate + Oxygen + NADH + H+ <=> cis-3-(3-Carboxyethenyl)-3,5-cyclohexadiene-1,2-diol + NAD+ (R06783, EC 1.14.12.19). Catalysed by 3-phenylpropionate/trans-cinnamate dioxygenase ferredoxin reductase component: I8N54_17835.
* 2-Oxo-2,3-dihydrofuran-5-acetate => 3-Oxoadipate. 2-Oxo-2,3-dihydrofuran-5-acetate + H2O <=> 3-Oxoadipate (R02991, EC 3.1.1.24). Catalysed by 3-oxoadipate enol-lactonase: pcaD (I8N54_02580).
* 3,4-Dihydroxybenzoate => 3-Carboxy-cis,cis-muconate. 3,4-Dihydroxybenzoate + Oxygen <=> 3-Carboxy-cis,cis-muconate (R01631, EC 1.13.11.3). Catalysed by protocatechuate 3,4-dioxygenase, alpha subunit: pcaG (I8N54_03250); protocatechuate 3,4-dioxygenase, beta subunit: pcaH (I8N54_03245).
* 3-Carboxy-cis,cis-muconate => 2-Carboxy-2,5-dihydro-5-oxofuran-2-acetate. 2-Carboxy-2,5-dihydro-5-oxofuran-2-acetate <=> 3-Carboxy-cis,cis-muconate (R03307, EC 5.5.1.2). Catalysed by 3-carboxy-cis,cis-muconate cycloisomerase: I8N54_02565.
* 2-Carboxy-2,5-dihydro-5-oxofuran-2-acetate => 2-Oxo-2,3-dihydrofuran-5-acetate. 2-Carboxy-2,5-dihydro-5-oxofuran-2-acetate <=> 2-Oxo-2,3-dihydrofuran-5-acetate + CO2 (R03470, EC 4.1.1.44). Catalysed by 4-carboxymuconolactone decarboxylase: pcaC (I8N54_02575), I8N54_06365.
* 4-Hydroxybenzoate => 3,4-Dihydroxybenzoate. 4-Hydroxybenzoate + Oxygen + NADPH + H+ <=> 3,4-Dihydroxybenzoate + NADP+ + H2O (R01298, EC 1.14.13.2). Catalysed by p-hydroxybenzoate 3-monooxygenase: pobA (I8N54_12815).
* 2,3-Dihydroxytoluene => 2-Hydroxy-6-keto-2,4-heptadienoate. 2,3-Dihydroxytoluene + Oxygen <=> 2-Hydroxy-6-keto-2,4-heptadienoate (R04089, EC 1.13.11.2). Catalysed by catechol 2,3-dioxygenase: I8N54_16340.
* 3-Vinylcatechol => 2-Hydroxy-6-oxoocta-2,4,7-trienoate. 3-Vinylcatechol + Oxygen <=> 2-Hydroxy-6-oxoocta-2,4,7-trienoate (R05404, EC 1.13.11.2). Catalysed by catechol 2,3-dioxygenase: I8N54_16340.
* Phenylpropanoate => cis-3-(Carboxy-ethyl)-3,5-cyclo-hexadiene-1,2-diol. Phenylpropanoate + Oxygen + NADH + H+ <=> cis-3-(Carboxy-ethyl)-3,5-cyclo-hexadiene-1,2-diol + NAD+ (R06782, EC 1.14.12.19). Catalysed by 3-phenylpropionate/trans-cinnamate dioxygenase ferredoxin reductase component: I8N54_17835.
* 1-Hydroxymethylnaphthalene => 1-Naphthaldehyde. 1-Hydroxymethylnaphthalene + NAD+ <=> 1-Naphthaldehyde + NADH + H+ (R06917, EC 1.1.1.1). Catalysed by S-(hydroxymethyl)glutathione dehydrogenase / alcohol dehydrogenase: I8N54_19670; alcohol dehydrogenase, propanol-preferring: I8N54_11000.
* (2-Naphthyl)methanol => 2-Naphthaldehyde. (2-Naphthyl)methanol + NAD+ <=> 2-Naphthaldehyde + NADH + H+ (R06927, EC 1.1.1.1). Catalysed by S-(hydroxymethyl)glutathione dehydrogenase / alcohol dehydrogenase: I8N54_19670; alcohol dehydrogenase, propanol-preferring: I8N54_11000.

Name of this pathway: Degradation of aromatic compounds - Pelagovum pacificum
KEGG pathway ppaf01220
Class: Pathway map
